AGORA2 Streptococcus agalactiae CCUG 28551: Lysine metabolism
Organism: Streptococcus agalactiae CCUG 28551
5 reactions and 4 genes.

reaction | equation | compartment | EC | gene rule | PMID
ACCOALYS2: Lysine biosynthesis AAA pathway 2/AcetylCoA to Lysine | N2-Acetyl-L-aminoadipyl-delta-phosphate + NADPH → N2-Acetyl-L-aminoadipate semialdehyde + NADP+ + phosphate | cytosol | - | SAG0054_RS113740 or WP_017645114.1 | -
CELYSOR: N2-(D-1-carboxylethyl)-L-lysine:NADP+ oxidoreductase (L-lysine-forming) | H2O + Lysopine + NADP+ ⇌ H+ + L-lysine + NADPH + Pyruvate | cytosol | - | SAG0054_RS115775 or WP_001890461.1 | -
DHDPS: dihydrodipicolinate synthase | L-Aspartate 4-semialdehyde + Pyruvate → 2,3-Dihydrodipicolinate + 2 H2O + H+ | cytosol | 4.3.3.7 | - | -
DHDPRy: dihydrodipicolinate reductase (NADPH) | 2,3-Dihydrodipicolinate + H+ + NADPH → NADP+ + 2,3,4,5-Tetrahydrodipicolinate | cytosol | 1.3.1.26 | - | -
L2A6OD2s: 2,3,4,5-Tetrahydrodipicolinate conversion to L-2-Amino-6-oxopimelate (spontaneous) | H2O + H+ + 2,3,4,5-Tetrahydrodipicolinate → L-2-Amino-6-oxopimelate | cytosol | - | - | -